Pathway: Biosynthesis of amino acids - Bacteroides hominis Tbg-22
KEGG pathway bhom01230
Organism: Bacteroides hominis Tbg-22
Derived from the reference map by orthology, which does not show that the pathway is active here.
Only part of this genome's gene assignments is listed here.
Class: Pathway map

Lysine biosynthesis, DAP aminotransferase pathway, aspartate => lysine (module M00527, complete in this genome):
1) L-Aspartate => 4-Phospho-L-aspartate. ATP + L-Aspartate <=> ADP + 4-Phospho-L-aspartate (R00480, EC 2.7.2.4). Catalysed by bifunctional aspartokinase / homoserine dehydrogenase 1: thrA (OXB14_006170).
2) 4-Phospho-L-aspartate => L-Aspartate 4-semialdehyde. Reaction R02291.
3) L-Aspartate 4-semialdehyde => (2S,4S)-4-Hydroxy-2,3,4,5-tetrahydrodipicolinate. Reaction R10147.
4) (2S,4S)-4-Hydroxy-2,3,4,5-tetrahydrodipicolinate => 2,3,4,5-Tetrahydrodipicolinate. 2,3,4,5-Tetrahydrodipicolinate + NAD+ + H2O <=> (2S,4S)-4-Hydroxy-2,3,4,5-tetrahydrodipicolinate + NADH + H+ (R04198, EC 1.17.1.8). Catalysed by 4-hydroxy-tetrahydrodipicolinate reductase: dapB (OXB14_004235). Alternatively: 2,3,4,5-Tetrahydrodipicolinate + NADP+ + H2O <=> (2S,4S)-4-Hydroxy-2,3,4,5-tetrahydrodipicolinate + NADPH + H+ (R04199, EC 1.17.1.8). Catalysed by 4-hydroxy-tetrahydrodipicolinate reductase: dapB.
5) 2,3,4,5-Tetrahydrodipicolinate => LL-2,6-Diaminoheptanedioate. Reaction R07613.
6) LL-2,6-Diaminoheptanedioate <=> meso-2,6-Diaminoheptanedioate (R02735, EC 5.1.1.7). Catalysed by diaminopimelate epimerase: dapF (OXB14_015125).
7) meso-2,6-Diaminoheptanedioate => L-Lysine. Reaction R00451.

Serine biosynthesis, glycerate-3P => serine (module M00020, partly present):
1) 3-Phospho-D-glycerate <=> 3-Phosphonooxypyruvate. Reaction R01513.
2) 3-Phosphonooxypyruvate <=> O-Phospho-L-serine. O-Phospho-L-serine + 2-Oxoglutarate <=> 3-Phosphonooxypyruvate + L-Glutamate (R04173, EC 2.6.1.52). Catalysed by phosphoserine aminotransferase: serC (OXB14_012065).
3) O-Phospho-L-serine => L-Serine. O-Phospho-L-serine + H2O <=> L-Serine + Orthophosphate (R00582, EC 3.1.3.3). Catalysed by phosphoserine phosphatase: serB (OXB14_013830).

Further reactions:
  Pyruvate => (S)-2-Acetolactate. (S)-2-Acetolactate + CO2 <=> 2 Pyruvate (R00226, EC 2.2.1.6). Catalysed by acetolactate synthase I/III small subunit: ilvN (OXB14_020275).
  2-Oxobutanoate => (S)-2-Aceto-2-hydroxybutanoate. Pyruvate + 2-Oxobutanoate <=> (S)-2-Aceto-2-hydroxybutanoate + CO2 (R08648, EC 2.2.1.6). Catalysed by acetolactate synthase I/III small subunit: ilvN.
  L-Aspartate 4-semialdehyde => L-Homoserine. L-Homoserine + NAD+ <=> L-Aspartate 4-semialdehyde + NADH + H+ (R01773, EC 1.1.1.3). Catalysed by bifunctional aspartokinase / homoserine dehydrogenase 1: thrA.
  L-Aspartate 4-semialdehyde => L-Homoserine. L-Homoserine + NADP+ <=> L-Aspartate 4-semialdehyde + NADPH + H+ (R01775, EC 1.1.1.3). Catalysed by bifunctional aspartokinase / homoserine dehydrogenase 1: thrA.
  N-Acetyl-L-glutamate => N-Acetyl-L-glutamate 5-phosphate. ATP + N-Acetyl-L-glutamate <=> ADP + N-Acetyl-L-glutamate 5-phosphate (R02649, EC 2.7.2.8). Catalysed by acetylglutamate kinase: argB (OXB14_004485).
  N-Acetyl-L-glutamate 5-phosphate => N-Acetyl-L-glutamate 5-semialdehyde. N-Acetyl-L-glutamate 5-semialdehyde + Orthophosphate + NADP+ <=> N-Acetyl-L-glutamate 5-phosphate + NADPH + H+ (R03443, EC 1.2.1.38). Catalysed by N-acetyl-gamma-glutamyl-phosphate reductase: argC (OXB14_005815).
  N-(L-Arginino)succinate => L-Arginine + Fumarate. N-(L-Arginino)succinate <=> Fumarate + L-Arginine (R01086, EC 4.3.2.1). Catalysed by argininosuccinate lyase: argH (OXB14_005700).
  2-Dehydro-3-deoxy-D-arabino-heptonate 7-phosphate => 3-Dehydroquinate. 2-Dehydro-3-deoxy-D-arabino-heptonate 7-phosphate <=> 3-Dehydroquinate + Orthophosphate (R03083, EC 4.2.3.4). Catalysed by 3-dehydroquinate synthase: aroB (OXB14_006755).
  3-Dehydroquinate => 3-Dehydroshikimate. 3-Dehydroquinate <=> 3-Dehydroshikimate + H2O (R03084, EC 4.2.1.10). Catalysed by 3-dehydroquinate dehydratase II: aroQ (OXB14_002825).
  Glycerone phosphate <=> D-Glyceraldehyde 3-phosphate. D-Glyceraldehyde 3-phosphate <=> Glycerone phosphate (R01015, EC 5.3.1.1). Catalysed by triosephosphate isomerase (TIM): tpiA (OXB14_000575).
  D-Glyceraldehyde 3-phosphate <=> 3-Phospho-D-glyceroyl phosphate. D-Glyceraldehyde 3-phosphate + Orthophosphate + NAD+ <=> 3-Phospho-D-glyceroyl phosphate + NADH + H+ (R01061, EC 1.2.1.12). Catalysed by glyceraldehyde 3-phosphate dehydrogenase (phosphorylating): gap (OXB14_007770).
  Phosphoenolpyruvate => Pyruvate. ATP + Pyruvate <=> ADP + Phosphoenolpyruvate (R00200, EC 2.7.1.40). Catalysed by pyruvate kinase: pyk (OXB14_002820).
  L-Methionine => S-Adenosyl-L-methionine. Orthophosphate + Diphosphate + S-Adenosyl-L-methionine <=> ATP + L-Methionine + H2O (R00177, EC 2.5.1.6). Catalysed by S-adenosylmethionine synthetase: metK (OXB14_003885).
  D-Ribulose 5-phosphate <=> D-Ribose 5-phosphate. D-Ribose 5-phosphate <=> D-Ribulose 5-phosphate (R01056, EC 5.3.1.6). Catalysed by ribose 5-phosphate isomerase A: rpiA (OXB14_019910).
  D-Fructose 6-phosphate <=> D-Fructose 1,6-bisphosphate. ATP + D-Fructose 6-phosphate <=> ADP + D-Fructose 1,6-bisphosphate (R00756, EC 2.7.1.11). Catalysed by 6-phosphofructokinase 1: pfkA (OXB14_020215).
  Phenylpyruvate => L-Phenylalanine. L-Phenylalanine + 2-Oxoglutarate <=> Phenylpyruvate + L-Glutamate (R00694, EC 2.6.1.9). Catalysed by histidinol-phosphate aminotransferase: hisC (OXB14_016950).
  3-(4-Hydroxyphenyl)pyruvate => L-Tyrosine. L-Tyrosine + 2-Oxoglutarate <=> 3-(4-Hydroxyphenyl)pyruvate + L-Glutamate (R00734, EC 2.6.1.9). Catalysed by histidinol-phosphate aminotransferase: hisC.
  Isocitrate => 2-Oxoglutarate. Isocitrate + NADP+ <=> 2-Oxoglutarate + CO2 + NADPH + H+ (R00267, EC 1.1.1.42). Catalysed by isocitrate dehydrogenase: icd (OXB14_020240).
  D-erythro-1-(Imidazol-4-yl)glycerol 3-phosphate => 3-(Imidazol-4-yl)-2-oxopropyl phosphate. D-erythro-1-(Imidazol-4-yl)glycerol 3-phosphate <=> 3-(Imidazol-4-yl)-2-oxopropyl phosphate + H2O (R03457, EC 4.2.1.19). Catalysed by imidazoleglycerol-phosphate dehydratase / histidinol-phosphatase: hisB (OXB14_016945).
  3-(Imidazol-4-yl)-2-oxopropyl phosphate => L-Histidinol phosphate. L-Histidinol phosphate + 2-Oxoglutarate <=> 3-(Imidazol-4-yl)-2-oxopropyl phosphate + L-Glutamate (R03243, EC 2.6.1.9). Catalysed by histidinol-phosphate aminotransferase: hisC.
  L-Histidinol phosphate => L-Histidinol. L-Histidinol phosphate + H2O <=> L-Histidinol + Orthophosphate (R03013, EC 3.1.3.15). Catalysed by imidazoleglycerol-phosphate dehydratase / histidinol-phosphatase: hisB.
  L-Aspartate => L-Asparagine. ATP + L-Aspartate + L-Glutamine + H2O <=> AMP + Diphosphate + L-Asparagine + L-Glutamate (R00578, EC 6.3.5.4). Catalysed by asparagine synthase (glutamine-hydrolysing): asnB (OXB14_015100).
  L-Glutamine => L-Glutamate. 2 L-Glutamate + NADP+ <=> L-Glutamine + 2-Oxoglutarate + NADPH + H+ (R00114, EC 1.4.1.13). Catalysed by glutamate synthase (NADPH) large chain: gltB (OXB14_015090).
  L-Histidinol => L-Histidine. L-Histidinol + 2 NAD+ + H2O <=> L-Histidine + 2 NADH + 2 H+ (R01158, EC 1.1.1.23). Catalysed by histidinol dehydrogenase: hisD (OXB14_016955).

Modules complete in this genome:
  Lysine biosynthesis, DAP aminotransferase pathway, aspartate => lysine (M00527)
  Histidine biosynthesis, PRPP => histidine (M00026)
  Citrate cycle, first carbon oxidation, oxaloacetate => 2-oxoglutarate (M00010)
  Pentose phosphate pathway, non-oxidative phase, fructose-6P => ribose-5P (M00007)
